Metabolic pathways - Dietzia timorensis (part 2 of 7)
KEGG pathway dtm01100
Organism: Dietzia timorensis (Prokaryotes > Bacteria > Actinomycetota > Dietzia)
Genes are placed on KEGG's reference pathway by orthology. The organism may not use every step.

[Valine/isoleucine biosynthesis, pyruvate => valine / 2-oxobutanoate => isoleucine (module M00019, complete in this genome)]
Step 3: 3-Hydroxy-3-methyl-2-oxobutanoic acid => (R)-2,3-Dihydroxy-3-methylbutanoate. (R)-2,3-Dihydroxy-3-methylbutanoate + NADP+ <=> 3-Hydroxy-3-methyl-2-oxobutanoic acid + NADPH + H+ (R04440, EC 1.1.1.86). Catalysed by ketol-acid reductoisomerase: BJL86_1946.
* Alternative to steps 2-3: (S)-2-Acetolactate => (R)-2,3-Dihydroxy-3-methylbutanoate. (R)-2,3-Dihydroxy-3-methylbutanoate + NADP+ <=> (S)-2-Acetolactate + NADPH + H+ (R04439, EC 1.1.1.86). Catalysed by ketol-acid reductoisomerase: BJL86_1946.
Step 4: (R)-2,3-Dihydroxy-3-methylbutanoate <=> 3-Methyl-2-oxobutanoic acid. (R)-2,3-Dihydroxy-3-methylbutanoate <=> 3-Methyl-2-oxobutanoic acid + H2O (R04441, EC 4.2.1.9). Catalysed by dihydroxy-acid dehydratase: BJL86_1951, BJL86_3250.
Step 5: 3-Methyl-2-oxobutanoic acid <=> L-Valine. L-Valine + 2-Oxoglutarate <=> 3-Methyl-2-oxobutanoic acid + L-Glutamate (R01214, EC 2.6.1.42). Catalysed by branched-chain amino acid aminotransferase: BJL86_1336.
Step 6: New starting compound: 2-Oxobutanoate <=> (S)-2-Aceto-2-hydroxybutanoate. Pyruvate + 2-Oxobutanoate <=> (S)-2-Aceto-2-hydroxybutanoate + CO2 (R08648, EC 2.2.1.6). Catalysed by acetolactate synthase I/II/III large subunit: BJL86_1948; acetolactate synthase I/III small subunit: BJL86_1947.
Step 7: (S)-2-Aceto-2-hydroxybutanoate <=> (R)-3-Hydroxy-3-methyl-2-oxopentanoate (R05069, EC 1.1.1.86). Catalysed by ketol-acid reductoisomerase: BJL86_1946.
Step 8: (R)-3-Hydroxy-3-methyl-2-oxopentanoate => (R)-2,3-Dihydroxy-3-methylpentanoate. (R)-2,3-Dihydroxy-3-methylpentanoate + NADP+ <=> (R)-3-Hydroxy-3-methyl-2-oxopentanoate + NADPH + H+ (R05068, EC 1.1.1.86). Catalysed by ketol-acid reductoisomerase: BJL86_1946.
Step 9: (R)-2,3-Dihydroxy-3-methylpentanoate <=> (S)-3-Methyl-2-oxopentanoic acid. (R)-2,3-Dihydroxy-3-methylpentanoate <=> (S)-3-Methyl-2-oxopentanoic acid + H2O (R05070, EC 4.2.1.9). Catalysed by dihydroxy-acid dehydratase: BJL86_1951, BJL86_3250.
Step 10: (S)-3-Methyl-2-oxopentanoic acid <=> L-Isoleucine. L-Isoleucine + 2-Oxoglutarate <=> (S)-3-Methyl-2-oxopentanoic acid + L-Glutamate (R02199, EC 2.6.1.42). Catalysed by branched-chain amino acid aminotransferase: BJL86_1336.

[Histidine biosynthesis, PRPP => histidine (module M00026, complete in this genome)]
Step 1: 5-Phospho-alpha-D-ribose 1-diphosphate <=> 1-(5-Phospho-D-ribosyl)-ATP. 1-(5-Phospho-D-ribosyl)-ATP + Diphosphate <=> ATP + 5-Phospho-alpha-D-ribose 1-diphosphate (R01071, EC 2.4.2.17). Catalysed by ATP phosphoribosyltransferase: BJL86_1636.
Step 2: 1-(5-Phospho-D-ribosyl)-ATP <=> Phosphoribosyl-AMP. 1-(5-Phospho-D-ribosyl)-ATP + H2O <=> Phosphoribosyl-AMP + Diphosphate (R04035, EC 3.6.1.31). Catalysed by phosphoribosyl-ATP pyrophosphohydrolase: BJL86_1637.
Step 3: Phosphoribosyl-AMP <=> 5-(5-Phospho-D-ribosylaminoformimino)-1-(5-phosphoribosyl)-imidazole-4-carboxamide. Phosphoribosyl-AMP + H2O <=> 5-(5-Phospho-D-ribosylaminoformimino)-1-(5-phosphoribosyl)-imidazole-4-carboxamide (R04037, EC 3.5.4.19). Catalysed by phosphoribosyl-AMP cyclohydrolase: BJL86_1434.
Step 4: 5-(5-Phospho-D-ribosylaminoformimino)-1-(5-phosphoribosyl)-imidazole-4-carboxamide <=> N-(5'-Phospho-D-1'-ribulosylformimino)-5-amino-1-(5''-phospho-D-ribosyl)-4-imidazolecarboxamide (R04640, EC 5.3.1.16). Catalysed by phosphoribosyl isomerase A: BJL86_1431.
Step 5: N-(5'-Phospho-D-1'-ribulosylformimino)-5-amino-1-(5''-phospho-D-ribosyl)-4-imidazolecarboxamide <=> D-erythro-1-(Imidazol-4-yl)glycerol 3-phosphate. N-(5'-Phospho-D-1'-ribulosylformimino)-5-amino-1-(5''-phospho-D-ribosyl)-4-imidazolecarboxamide + L-Glutamine <=> D-erythro-1-(Imidazol-4-yl)glycerol 3-phosphate + 1-(5'-Phosphoribosyl)-5-amino-4-imidazolecarboxamide + L-Glutamate (R04558, EC 4.3.2.10). Catalysed by imidazole glycerol-phosphate synthase subunit HisF: BJL86_1433; imidazole glycerol-phosphate synthase subunit HisH: BJL86_1429.
Step 6: D-erythro-1-(Imidazol-4-yl)glycerol 3-phosphate <=> 3-(Imidazol-4-yl)-2-oxopropyl phosphate. D-erythro-1-(Imidazol-4-yl)glycerol 3-phosphate <=> 3-(Imidazol-4-yl)-2-oxopropyl phosphate + H2O (R03457, EC 4.2.1.19). Catalysed by imidazoleglycerol-phosphate dehydratase: BJL86_1427.
Step 7: 3-(Imidazol-4-yl)-2-oxopropyl phosphate <=> L-Histidinol phosphate. L-Histidinol phosphate + 2-Oxoglutarate <=> 3-(Imidazol-4-yl)-2-oxopropyl phosphate + L-Glutamate (R03243, EC 2.6.1.9). Catalysed by histidinol-phosphate aminotransferase: BJL86_0435, BJL86_1294, BJL86_1426.
Step 8: L-Histidinol phosphate <=> L-Histidinol. L-Histidinol phosphate + H2O <=> L-Histidinol + Orthophosphate (R03013, EC 3.1.3.15). Catalysed by histidinol-phosphatase (PHP family): BJL86_0051.
Step 9: L-Histidinol <=> L-Histidinal. L-Histidinol + NAD+ <=> L-Histidinal + NADH + H+ (R03012, EC 1.1.1.23). Catalysed by histidinol dehydrogenase: BJL86_1425.
Step 10: L-Histidinal <=> L-Histidine. L-Histidinal + H2O + NAD+ <=> L-Histidine + NADH + H+ (R01163, EC 1.1.1.23). Catalysed by histidinol dehydrogenase: BJL86_1425.

[Glycolysis (Embden-Meyerhof pathway), glucose => pyruvate (module M00001, complete in this genome)]
Step 1: alpha-D-Glucose <=> alpha-D-Glucose 6-phosphate. Polyphosphate + alpha-D-Glucose <=> Polyphosphate + alpha-D-Glucose 6-phosphate (R02189, EC 2.7.1.63). Catalysed by polyphosphate glucokinase: BJL86_1556.
Step 2: alpha-D-Glucose 6-phosphate <=> D-Fructose 6-phosphate. Reaction R13199 (BJL86_2310), as in step 9 of module M00004.
Step 3: D-Fructose 6-phosphate <=> D-Fructose 1,6-bisphosphate. ATP + D-Fructose 6-phosphate <=> ADP + D-Fructose 1,6-bisphosphate (R00756, EC 2.7.1.11). Catalysed by ATP-dependent phosphofructokinase / diphosphate-dependent phosphofructokinase: BJL86_1955.
Step 4: D-Fructose 1,6-bisphosphate <=> Glycerone phosphate + D-Glyceraldehyde 3-phosphate (R01068, EC 4.1.2.13). Catalysed by fructose-bisphosphate aldolase, class II: BJL86_2887.
Step 5: Glycerone phosphate <=> D-Glyceraldehyde 3-phosphate. D-Glyceraldehyde 3-phosphate <=> Glycerone phosphate (R01015, EC 5.3.1.1). Catalysed by triosephosphate isomerase (TIM): BJL86_1700.
Step 6: D-Glyceraldehyde 3-phosphate <=> 3-Phospho-D-glyceroyl phosphate. D-Glyceraldehyde 3-phosphate + Orthophosphate + NAD+ <=> 3-Phospho-D-glyceroyl phosphate + NADH + H+ (R01061, EC 1.2.1.12). Catalysed by glyceraldehyde 3-phosphate dehydrogenase (phosphorylating): BJL86_1702.
Step 7: 3-Phospho-D-glyceroyl phosphate <=> 3-Phospho-D-glycerate. ATP + 3-Phospho-D-glycerate <=> ADP + 3-Phospho-D-glyceroyl phosphate (R01512, EC 2.7.2.3). Catalysed by phosphoglycerate kinase: BJL86_1701.
Step 8: 3-Phospho-D-glycerate <=> 2-Phospho-D-glycerate. 2-Phospho-D-glycerate <=> 3-Phospho-D-glycerate (R01518, EC 5.4.2.11). Catalysed by 2,3-bisphosphoglycerate-dependent phosphoglycerate mutase: BJL86_2689.
Step 9: 2-Phospho-D-glycerate <=> Phosphoenolpyruvate. 2-Phospho-D-glycerate <=> Phosphoenolpyruvate + H2O (R00658, EC 4.2.1.11). Catalysed by enolase 1/2/3: BJL86_2173.
Step 10: Phosphoenolpyruvate <=> Pyruvate. ATP + Pyruvate <=> ADP + Phosphoenolpyruvate (R00200, EC 2.7.1.40). Catalysed by pyruvate kinase: BJL86_1442.

[Lysine biosynthesis, succinyl-DAP pathway, aspartate => lysine (module M00016, complete in this genome)]
Step 1: L-Aspartate <=> 4-Phospho-L-aspartate. ATP + L-Aspartate <=> ADP + 4-Phospho-L-aspartate (R00480, EC 2.7.2.4). Catalysed by aspartate kinase: BJL86_0495.
Step 2: 4-Phospho-L-aspartate <=> L-Aspartate 4-semialdehyde. L-Aspartate 4-semialdehyde + Orthophosphate + NADP+ <=> 4-Phospho-L-aspartate + NADPH + H+ (R02291, EC 1.2.1.11). Catalysed by aspartate-semialdehyde dehydrogenase: BJL86_0496.
Step 3: L-Aspartate 4-semialdehyde <=> (2S,4S)-4-Hydroxy-2,3,4,5-tetrahydrodipicolinate. L-Aspartate 4-semialdehyde + Pyruvate <=> (2S,4S)-4-Hydroxy-2,3,4,5-tetrahydrodipicolinate + H2O (R10147, EC 4.3.3.7). Catalysed by 4-hydroxy-tetrahydrodipicolinate synthase: BJL86_1099, BJL86_1809, BJL86_3147.
Step 4: (2S,4S)-4-Hydroxy-2,3,4,5-tetrahydrodipicolinate <=> 2,3,4,5-Tetrahydrodipicolinate. 2,3,4,5-Tetrahydrodipicolinate + NAD+ + H2O <=> (2S,4S)-4-Hydroxy-2,3,4,5-tetrahydrodipicolinate + NADH + H+ (R04198, EC 1.17.1.8). Catalysed by 4-hydroxy-tetrahydrodipicolinate reductase: BJL86_1813. Alternatively: 2,3,4,5-Tetrahydrodipicolinate + NADP+ + H2O <=> (2S,4S)-4-Hydroxy-2,3,4,5-tetrahydrodipicolinate + NADPH + H+ (R04199, EC 1.17.1.8). Catalysed by 4-hydroxy-tetrahydrodipicolinate reductase: BJL86_1813.
Step 5: 2,3,4,5-Tetrahydrodipicolinate <=> N-Succinyl-2-L-amino-6-oxoheptanedioate. Succinyl-CoA + 2,3,4,5-Tetrahydrodipicolinate + H2O <=> CoA + N-Succinyl-2-L-amino-6-oxoheptanedioate (R04365, EC 2.3.1.117). Catalysed by 2,3,4,5-tetrahydropyridine-2,6-dicarboxylate N-succinyltransferase: BJL86_2039.
Step 6: N-Succinyl-2-L-amino-6-oxoheptanedioate <=> N-Succinyl-LL-2,6-diaminoheptanedioate. N-Succinyl-LL-2,6-diaminoheptanedioate + 2-Oxoglutarate <=> N-Succinyl-2-L-amino-6-oxoheptanedioate + L-Glutamate (R04475, EC 2.6.1.17). Catalysed by acetylornithine/N-succinyldiaminopimelate aminotransferase: BJL86_1481; N-succinyldiaminopimelate aminotransferase: BJL86_3119.
Step 7: N-Succinyl-LL-2,6-diaminoheptanedioate <=> LL-2,6-Diaminoheptanedioate. N-Succinyl-LL-2,6-diaminoheptanedioate + H2O <=> Succinate + LL-2,6-Diaminoheptanedioate (R02734, EC 3.5.1.18). Catalysed by succinyl-diaminopimelate desuccinylase: BJL86_2038.
Step 8: LL-2,6-Diaminoheptanedioate <=> meso-2,6-Diaminoheptanedioate (R02735, EC 5.1.1.7). Catalysed by diaminopimelate epimerase: BJL86_1792.
Step 9: meso-2,6-Diaminoheptanedioate <=> L-Lysine. meso-2,6-Diaminoheptanedioate <=> L-Lysine + CO2 (R00451, EC 4.1.1.20). Catalysed by diaminopimelate decarboxylase: BJL86_1996.

[Gluconeogenesis, oxaloacetate => fructose-6P (module M00003, complete in this genome)]
Step 1: Oxaloacetate <=> Phosphoenolpyruvate. GTP + Oxaloacetate <=> GDP + Phosphoenolpyruvate + CO2 (R00431, EC 4.1.1.32). Catalysed by phosphoenolpyruvate carboxykinase (GTP): BJL86_3165. Alternatively: ITP + Oxaloacetate <=> IDP + Phosphoenolpyruvate + CO2 (R00726, EC 4.1.1.32). Catalysed by phosphoenolpyruvate carboxykinase (GTP): BJL86_3165.
Step 2: Phosphoenolpyruvate <=> 2-Phospho-D-glycerate. Reaction R00658 (BJL86_2173), as in step 9 of module M00001.
Step 3: 2-Phospho-D-glycerate <=> 3-Phospho-D-glycerate. Reaction R01518 (BJL86_2689), as in step 8 of module M00001.
Step 4: 3-Phospho-D-glycerate <=> 3-Phospho-D-glyceroyl phosphate. Reaction R01512 (BJL86_1701), as in step 7 of module M00001.
Step 5: 3-Phospho-D-glyceroyl phosphate <=> D-Glyceraldehyde 3-phosphate. Reaction R01061 (BJL86_1702), as in step 6 of module M00001.
Step 6: D-Glyceraldehyde 3-phosphate <=> Glycerone phosphate. Reaction R01015 (BJL86_1700), as in step 5 of module M00001.
Step 7: Glycerone phosphate + D-Glyceraldehyde 3-phosphate <=> D-Fructose 1,6-bisphosphate. Reaction R01068 (BJL86_2887), as in step 4 of module M00001.
Step 8: D-Fructose 1,6-bisphosphate <=> D-Fructose 6-phosphate. D-Fructose 1,6-bisphosphate + H2O <=> D-Fructose 6-phosphate + Orthophosphate (R00762, EC 3.1.3.11). Catalysed by fructose-1,6-bisphosphatase II: BJL86_2100.

[Heme biosynthesis, bacteria, glutamyl-tRNA => coproporphyrin III => heme (module M00926, complete in this genome)]
Step 1: L-Glutamyl-tRNA(Glu) <=> (S)-4-Amino-5-oxopentanoate. L-Glutamyl-tRNA(Glu) + NADPH + H+ <=> (S)-4-Amino-5-oxopentanoate + tRNA(Glu) + NADP+ (R04109, EC 1.2.1.70). Catalysed by glutamyl-tRNA reductase: BJL86_2670.
Step 2: (S)-4-Amino-5-oxopentanoate <=> 5-Aminolevulinate. 5-Aminolevulinate <=> (S)-4-Amino-5-oxopentanoate (R02272, EC 5.4.3.8). Catalysed by glutamate-1-semialdehyde 2,1-aminomutase: BJL86_2657.
Step 3: 5-Aminolevulinate <=> Porphobilinogen. 2 5-Aminolevulinate <=> Porphobilinogen + 2 H2O (R00036, EC 4.2.1.24). Catalysed by porphobilinogen synthase: BJL86_2667.
Step 4: Porphobilinogen <=> Hydroxymethylbilane. 4 Porphobilinogen + H2O <=> Hydroxymethylbilane + 4 Ammonia (R00084, EC 2.5.1.61). Catalysed by hydroxymethylbilane synthase: BJL86_2669.
Step 5: Hydroxymethylbilane <=> Uroporphyrinogen III. Hydroxymethylbilane <=> Uroporphyrinogen III + H2O (R03165, EC 4.2.1.75). Catalysed by uroporphyrinogen-III synthase: BJL86_2965; uroporphyrinogen III methyltransferase / synthase: BJL86_2668.
Step 6: Uroporphyrinogen III <=> Coproporphyrinogen III. Uroporphyrinogen III <=> Coproporphyrinogen III + 4 CO2 (R03197, EC 4.1.1.37). Catalysed by uroporphyrinogen decarboxylase: BJL86_1779.
Step 7: Coproporphyrinogen III <=> Coproporphyrin III. Coproporphyrinogen III + 3 Oxygen <=> Coproporphyrin III + 3 Hydrogen peroxide (R04178, EC 1.3.3.15). Catalysed by protoporphyrinogen/coproporphyrinogen III oxidase: BJL86_1778.
Step 8: Coproporphyrin III <=> Fe-coproporphyrin III. Fe-coproporphyrin III + 2 H+ <=> Coproporphyrin III + Fe2+ (R11329, EC 4.99.1.9). Catalysed by protoporphyrin/coproporphyrin ferrochelatase: BJL86_1669.
Step 9: Fe-coproporphyrin III <=> Heme. Fe-coproporphyrin III + 2 Hydrogen peroxide <=> Heme + 2 CO2 + 4 H2O (R11522, EC 1.3.98.5). Catalysed by hydrogen peroxide-dependent heme synthase: BJL86_1777.

[Deoxyribonucleotide biosynthesis, ADP/GDP/CDP/UDP => dATP/dGTP/dCTP/dUTP (module M00053, complete in this genome)]
Step 1: ADP <=> dADP. dADP + Thioredoxin disulfide + H2O <=> Thioredoxin + ADP (R02017, EC 1.17.4.1). Catalysed by ribonucleoside-diphosphate reductase alpha chain: BJL86_1107; ribonucleoside-diphosphate reductase beta chain: BJL86_1108, BJL86_2468.
Step 2: dADP <=> dATP. ATP + dADP <=> ADP + dATP (R01137, EC 2.7.4.6). Catalysed by nucleoside-diphosphate kinase: BJL86_1215.
Step 3: New starting compound: GDP <=> dGDP. dGDP + Thioredoxin disulfide + H2O <=> GDP + Thioredoxin (R02019, EC 1.17.4.1). Catalysed by ribonucleoside-diphosphate reductase alpha chain: BJL86_1107; ribonucleoside-diphosphate reductase beta chain: BJL86_1108, BJL86_2468.
Step 4: dGDP <=> dGTP. ATP + dGDP <=> ADP + dGTP (R01857, EC 2.7.4.6). Catalysed by nucleoside-diphosphate kinase: BJL86_1215.
Step 5: New starting compound: CDP <=> dCDP. dCDP + Thioredoxin disulfide + H2O <=> Thioredoxin + CDP (R02024, EC 1.17.4.1). Catalysed by ribonucleoside-diphosphate reductase alpha chain: BJL86_1107; ribonucleoside-diphosphate reductase beta chain: BJL86_1108, BJL86_2468.
Step 6: dCDP <=> dCTP. ATP + dCDP <=> ADP + dCTP (R02326, EC 2.7.4.6). Catalysed by nucleoside-diphosphate kinase: BJL86_1215.
Step 7: New starting compound: UDP <=> dUDP. dUDP + Thioredoxin disulfide + H2O <=> Thioredoxin + UDP (R02018, EC 1.17.4.1). Catalysed by ribonucleoside-diphosphate reductase alpha chain: BJL86_1107; ribonucleoside-diphosphate reductase beta chain: BJL86_1108, BJL86_2468.
Step 8: dUDP <=> dUTP. ATP + dUDP <=> ADP + dUTP (R02331, EC 2.7.4.6). Catalysed by nucleoside-diphosphate kinase: BJL86_1215.

[Benzoate degradation, benzoate => catechol / methylbenzoate => methylcatechol (module M00551, complete in this genome)]
Step 1: Benzoate <=> (1R,6S)-1,6-Dihydroxycyclohexa-2,4-diene-1-carboxylate. Benzoate + NADH + H+ + Oxygen <=> (1R,6S)-1,6-Dihydroxycyclohexa-2,4-diene-1-carboxylate + NAD+ (R05621, EC 1.14.12.10). Catalysed by benzoate/toluate 1,2-dioxygenase subunit alpha: BJL86_1205; benzoate/toluate 1,2-dioxygenase subunit beta: BJL86_1204; benzoate/toluate 1,2-dioxygenase reductase component: BJL86_1203.
Step 2: (1R,6S)-1,6-Dihydroxycyclohexa-2,4-diene-1-carboxylate <=> Catechol. (1R,6S)-1,6-Dihydroxycyclohexa-2,4-diene-1-carboxylate + NAD+ <=> Catechol + NADH + CO2 + H+ (R00813, EC 1.3.1.25). Catalysed by dihydroxycyclohexadiene carboxylate dehydrogenase: BJL86_1202.
Step 3: New starting compound: Toluate <=> cis-1,2-Dihydroxy-4-methylcyclohexa-3,5-diene-1-carboxylate. Toluate + Oxygen + NADH + H+ <=> cis-1,2-Dihydroxy-4-methylcyclohexa-3,5-diene-1-carboxylate + NAD+ (R05290, EC 1.14.12.-). Catalysed by benzoate/toluate 1,2-dioxygenase subunit alpha: BJL86_1205; benzoate/toluate 1,2-dioxygenase subunit beta: BJL86_1204; benzoate/toluate 1,2-dioxygenase reductase component: BJL86_1203.
Step 4: cis-1,2-Dihydroxy-4-methylcyclohexa-3,5-diene-1-carboxylate <=> 4-Methylcatechol. cis-1,2-Dihydroxy-4-methylcyclohexa-3,5-diene-1-carboxylate + NAD+ <=> 4-Methylcatechol + CO2 + NADH + H+ (R05292, EC 1.3.1.67). Catalysed by dihydroxycyclohexadiene carboxylate dehydrogenase: BJL86_1202.
Step 5: New starting compound: o-Toluate <=> 1,2-Dihydroxy-6-methylcyclohexa-3,5-dienecarboxylate. o-Toluate + Oxygen + NADH + H+ <=> 1,2-Dihydroxy-6-methylcyclohexa-3,5-dienecarboxylate + NAD+ (R05428, EC 1.14.12.-). Catalysed by benzoate/toluate 1,2-dioxygenase subunit alpha: BJL86_1205; benzoate/toluate 1,2-dioxygenase subunit beta: BJL86_1204; benzoate/toluate 1,2-dioxygenase reductase component: BJL86_1203.
Step 6: 1,2-Dihydroxy-6-methylcyclohexa-3,5-dienecarboxylate <=> 2,3-Dihydroxytoluene. 1,2-Dihydroxy-6-methylcyclohexa-3,5-dienecarboxylate + NAD+ <=> 2,3-Dihydroxytoluene + NADH + CO2 + H+ (R05314, EC 1.3.1.68). Catalysed by dihydroxycyclohexadiene carboxylate dehydrogenase: BJL86_1202.
Step 7: New starting compound: m-Methylbenzoate <=> 1,6-Dihydroxy-5-methylcyclohexa-2,4-dienecarboxylate. m-Methylbenzoate + NADH + Oxygen + H+ <=> 1,6-Dihydroxy-5-methylcyclohexa-2,4-dienecarboxylate + NAD+ (R05665, EC 1.14.12.-). Catalysed by benzoate/toluate 1,2-dioxygenase subunit alpha: BJL86_1205; benzoate/toluate 1,2-dioxygenase subunit beta: BJL86_1204; benzoate/toluate 1,2-dioxygenase reductase component: BJL86_1203.
Step 8: 1,6-Dihydroxy-5-methylcyclohexa-2,4-dienecarboxylate <=> 2,3-Dihydroxytoluene. 1,6-Dihydroxy-5-methylcyclohexa-2,4-dienecarboxylate + NAD+ <=> 2,3-Dihydroxytoluene + CO2 + NADH + H+ (R05309, EC 1.3.1.-). Catalysed by dihydroxycyclohexadiene carboxylate dehydrogenase: BJL86_1202.

[Siroheme biosynthesis, glutamyl-tRNA => siroheme (module M00846, complete in this genome)]
Step 1: L-Glutamyl-tRNA(Glu) <=> (S)-4-Amino-5-oxopentanoate. Reaction R04109 (BJL86_2670), as in step 1 of module M00926.
Step 2: (S)-4-Amino-5-oxopentanoate <=> 5-Aminolevulinate. Reaction R02272 (BJL86_2657), as in step 2 of module M00926.
Step 3: 5-Aminolevulinate <=> Porphobilinogen. Reaction R00036 (BJL86_2667), as in step 3 of module M00926.
Step 4: Porphobilinogen <=> Hydroxymethylbilane. Reaction R00084 (BJL86_2669), as in step 4 of module M00926.
Step 5: Hydroxymethylbilane <=> Uroporphyrinogen III. Reaction R03165 (BJL86_2965, BJL86_2668), as in step 5 of module M00926.
Step 6: Uroporphyrinogen III <=> Precorrin 2. 2 S-Adenosyl-L-methionine + Uroporphyrinogen III <=> 2 S-Adenosyl-L-homocysteine + Precorrin 2 (R03194, EC 2.1.1.107). Catalysed by uroporphyrin-III C-methyltransferase / precorrin-2 dehydrogenase / sirohydrochlorin ferrochelatase: BJL86_1831; uroporphyrinogen III methyltransferase / synthase: BJL86_2668.
Step 7: Precorrin 2 <=> Sirohydrochlorin. Precorrin 2 + NAD+ <=> Sirohydrochlorin + NADH + H+ (R03947, EC 1.3.1.76). Catalysed by uroporphyrin-III C-methyltransferase / precorrin-2 dehydrogenase / sirohydrochlorin ferrochelatase: BJL86_1831; precorrin-2 dehydrogenase: BJL86_0138.
Step 8: Sirohydrochlorin <=> Siroheme. Siroheme + 2 H+ <=> Fe2+ + Sirohydrochlorin (R02864, EC 4.99.1.4). Catalysed by uroporphyrin-III C-methyltransferase / precorrin-2 dehydrogenase / sirohydrochlorin ferrochelatase: BJL86_1831.

[C5 isoprenoid biosynthesis, mevalonate pathway (module M00095, complete in this genome)]
Step 1: Acetyl-CoA <=> Acetoacetyl-CoA. Reaction R00238 (BJL86_0459, BJL86_0623, BJL86_0726, BJL86_0734, BJL86_0816, BJL86_1197, BJL86_1974, BJL86_2143, BJL86_2992, BJL86_3093, BJL86_0315, BJL86_0335, BJL86_0383), as in step 28 of module M00087.
Step 2: Acetoacetyl-CoA + Acetyl-CoA <=> (S)-3-Hydroxy-3-methylglutaryl-CoA. (S)-3-Hydroxy-3-methylglutaryl-CoA + CoA <=> Acetyl-CoA + H2O + Acetoacetyl-CoA (R01978, EC 2.3.3.10). Catalysed by hydroxymethylglutaryl-CoA synthase: BJL86_0268.
Step 3: (S)-3-Hydroxy-3-methylglutaryl-CoA <=> (R)-Mevalonate. (R)-Mevalonate + CoA + 2 NADP+ <=> (S)-3-Hydroxy-3-methylglutaryl-CoA + 2 NADPH + 2 H+ (R02082, EC 1.1.1.34). Catalysed by hydroxymethylglutaryl-CoA reductase (NADPH): BJL86_0267.
Step 4: (R)-Mevalonate <=> (R)-5-Phosphomevalonate. ATP + (R)-Mevalonate <=> ADP + (R)-5-Phosphomevalonate (R02245, EC 2.7.1.36). Catalysed by mevalonate kinase: BJL86_0263.
Step 5: (R)-5-Phosphomevalonate <=> (R)-5-Diphosphomevalonate. ATP + (R)-5-Phosphomevalonate <=> ADP + (R)-5-Diphosphomevalonate (R03245, EC 2.7.4.2). Catalysed by phosphomevalonate kinase: BJL86_0265.
Step 6: (R)-5-Diphosphomevalonate <=> Isopentenyl diphosphate. ATP + (R)-5-Diphosphomevalonate <=> ADP + Orthophosphate + Isopentenyl diphosphate + CO2 (R01121, EC 4.1.1.33). Catalysed by diphosphomevalonate decarboxylase: BJL86_0264.
Step 7: Isopentenyl diphosphate <=> Dimethylallyl diphosphate (R01123, EC 5.3.3.2). Catalysed by isopentenyl-diphosphate Delta-isomerase: BJL86_0266.

[Pyrimidine deoxyribonucleotide biosynthesis, UDP => dTTP (module M00938, complete in this genome)]
Step 1: UDP <=> dUDP. Reaction R02018 (BJL86_1107, BJL86_1108, BJL86_2468), as in step 7 of module M00053.
Step 2: dUDP <=> dUTP. Reaction R02331 (BJL86_1215), as in step 8 of module M00053.
Step 3: dUTP <=> dUMP. dUTP + H2O <=> dUMP + Diphosphate (R02100, EC 3.6.1.23). Catalysed by dUTP diphosphatase: BJL86_1561.
Step 4: dUMP <=> dTMP. dUMP + 5,10-Methylenetetrahydrofolate <=> Dihydrofolate + dTMP (R02101, EC 2.1.1.45). Catalysed by thymidylate synthase: BJL86_2323. Alternatively: 5,10-Methylenetetrahydrofolate + dUMP + NADPH + H+ <=> Tetrahydrofolate + dTMP + NADP+ (R06613, EC 2.1.1.148). Catalysed by thymidylate synthase (FAD): BJL86_1810.
Step 5: dTMP <=> dTDP. ATP + dTMP <=> ADP + dTDP (R02094, EC 2.7.4.9). Catalysed by dTMP kinase: BJL86_1027.
Step 6: dTDP <=> dTTP. ATP + dTDP <=> ADP + dTTP (R02093, EC 2.7.4.6). Catalysed by nucleoside-diphosphate kinase: BJL86_1215.

[UDP-MurNAc biosynthesis, Fru-6P => UDP-MurNAc (module M00995, complete in this genome)]
Step 1: D-Fructose 6-phosphate <=> D-Glucosamine 6-phosphate. L-Glutamine + D-Fructose 6-phosphate <=> L-Glutamate + D-Glucosamine 6-phosphate (R00768, EC 2.6.1.16). Catalysed by glutamine---fructose-6-phosphate transaminase (isomerizing): BJL86_0899.
Step 2: D-Glucosamine 6-phosphate <=> alpha-D-Glucosamine 1-phosphate. alpha-D-Glucosamine 1-phosphate <=> D-Glucosamine 6-phosphate (R02060, EC 5.4.2.10). Catalysed by phosphoglucosamine mutase: BJL86_0897.
Step 3: alpha-D-Glucosamine 1-phosphate <=> N-Acetyl-alpha-D-glucosamine 1-phosphate. Acetyl-CoA + alpha-D-Glucosamine 1-phosphate <=> CoA + N-Acetyl-alpha-D-glucosamine 1-phosphate (R05332, EC 2.3.1.157). Catalysed by bifunctional UDP-N-acetylglucosamine pyrophosphorylase / glucosamine-1-phosphate N-acetyltransferase: BJL86_2198.
Step 4: N-Acetyl-alpha-D-glucosamine 1-phosphate <=> UDP-N-acetyl-alpha-D-glucosamine. UTP + N-Acetyl-alpha-D-glucosamine 1-phosphate <=> Diphosphate + UDP-N-acetyl-alpha-D-glucosamine (R00416, EC 2.7.7.23). Catalysed by bifunctional UDP-N-acetylglucosamine pyrophosphorylase / glucosamine-1-phosphate N-acetyltransferase: BJL86_2198.
Step 5: UDP-N-acetyl-alpha-D-glucosamine <=> UDP-N-acetyl-3-(1-carboxyvinyl)-D-glucosamine. Phosphoenolpyruvate + UDP-N-acetyl-alpha-D-glucosamine <=> UDP-N-acetyl-3-(1-carboxyvinyl)-D-glucosamine + Orthophosphate (R00660, EC 2.5.1.7). Catalysed by UDP-N-acetylglucosamine 1-carboxyvinyltransferase: BJL86_0811.
Step 6: UDP-N-acetyl-3-(1-carboxyvinyl)-D-glucosamine <=> UDP-N-acetylmuramate. UDP-N-acetylmuramate + NAD+ <=> UDP-N-acetyl-3-(1-carboxyvinyl)-D-glucosamine + NADH + H+ (R03191, EC 1.3.1.98). Catalysed by UDP-N-acetylmuramate dehydrogenase: BJL86_2720. Alternatively: UDP-N-acetylmuramate + NADP+ <=> UDP-N-acetyl-3-(1-carboxyvinyl)-D-glucosamine + NADPH + H+ (R03192, EC 1.3.1.98). Catalysed by UDP-N-acetylmuramate dehydrogenase: BJL86_2720.

[Glyoxylate cycle (module M00012, complete in this genome)]
Step 1: Acetyl-CoA + Oxaloacetate <=> Citrate. Reaction R00351 (BJL86_0860), as in step 1 of module M00009.
Step 2: Citrate <=> cis-Aconitate. Reaction R01325 (BJL86_0097, BJL86_1676), as in step 2 of module M00009.
Step 3: cis-Aconitate <=> Isocitrate. Reaction R01900 (BJL86_0097, BJL86_1676), as in step 2 of module M00009.
Step 4: Isocitrate <=> Glyoxylate. Isocitrate <=> Succinate + Glyoxylate (R00479, EC 4.1.3.1). Catalysed by isocitrate/methylisocitrate lyase: BJL86_2732.
Step 5: Acetyl-CoA + Glyoxylate <=> (S)-Malate. (S)-Malate + CoA <=> Acetyl-CoA + H2O + Glyoxylate (R00472, EC 2.3.3.9). Catalysed by malate synthase: BJL86_1793.
Step 6: (S)-Malate <=> Oxaloacetate. Reaction R00342 (BJL86_1199), as in step 10 of module M00009.

[Threonine biosynthesis, aspartate => homoserine => threonine (module M00018, complete in this genome)]
Step 1: L-Aspartate <=> 4-Phospho-L-aspartate. Reaction R00480 (BJL86_0495), as in step 1 of module M00016.
Step 2: 4-Phospho-L-aspartate <=> L-Aspartate 4-semialdehyde. Reaction R02291 (BJL86_0496), as in step 2 of module M00016.
Step 3: L-Aspartate 4-semialdehyde <=> L-Homoserine. L-Homoserine + NAD+ <=> L-Aspartate 4-semialdehyde + NADH + H+ (R01773, EC 1.1.1.3). Catalysed by homoserine dehydrogenase: BJL86_1995. Alternatively: L-Homoserine + NADP+ <=> L-Aspartate 4-semialdehyde + NADPH + H+ (R01775, EC 1.1.1.3). Catalysed by homoserine dehydrogenase: BJL86_1995.
Step 4: L-Homoserine <=> O-Phospho-L-homoserine. ATP + L-Homoserine <=> ADP + O-Phospho-L-homoserine (R01771, EC 2.7.1.39). Catalysed by homoserine kinase: BJL86_1994.
Step 5: O-Phospho-L-homoserine <=> L-Threonine. O-Phospho-L-homoserine + H2O <=> L-Threonine + Orthophosphate (R01466, EC 4.2.3.1). Catalysed by threonine synthase: BJL86_0665.

[Mycolic acid biosynthesis, meromycolic acid + alpha-carboxyacyl-CoA + trehalose => TMM => TDM/mAGP/GMM (module M00887, complete in this genome)]
Step 1: Very-long-chain acyl-CoA <=> Very-long-chain alpha-carboxyacyl-CoA. ATP + Very-long-chain acyl-CoA + HCO3- <=> ADP + Orthophosphate + Very-long-chain alpha-carboxyacyl-CoA (R13256, EC 6.4.1.-). Catalysed by acetyl-CoA/propionyl-CoA/long-chain acyl-CoA carboxylase, biotin carboxylase, biotin carboxyl carrier protein: BJL86_1006; long-chain acyl-CoA carboxylase carboxyl transferase subunit: BJL86_0241; propionyl-CoA/long-chain acyl-CoA carboxylase carboxyl transferase subunit: BJL86_1009; acyl-CoA carboxylase epsilon subunit: BJL86_1008.
Step 2: New starting compound: Meromycolic acid <=> Meromycoloyl-[acp Pks13]. ATP + Meromycolic acid + Acyl-carrier protein <=> AMP + Diphosphate + Meromycoloyl-[acp Pks13] (R13274, EC 6.2.1.-). Catalysed by fatty acyl-AMP ligase FadD32: BJL86_0232.
Step 3: Meromycoloyl-[acp Pks13] + Very-long-chain alpha-carboxyacyl-CoA + alpha,alpha-Trehalose <=> Trehalose mycolic-beta-ketoester. Meromycoloyl-[acp] + Very-long-chain alpha-carboxyacyl-CoA + alpha,alpha-Trehalose <=> Trehalose mycolic-beta-ketoester + CoA + CO2 + Acyl-carrier protein (R13275). Catalysed by polyketide synthase 13: BJL86_0240.
Step 4: Trehalose mycolic-beta-ketoester <=> Trehalose monomycolate. Trehalose monomycolate + NADP+ <=> Trehalose mycolic-beta-ketoester + NADPH + H+ (R13276). Catalysed by mycolic acid reductase: BJL86_1162.
Step 5: Trehalose monomycolate <=> Trehalose dimycolate. 2 Trehalose monomycolate <=> alpha,alpha-Trehalose + Trehalose dimycolate (R13277, EC 2.3.1.122). Catalysed by diacylglycerol O-acyltransferase / trehalose O-mycolyltransferase / mycolyltransferase Ag85: BJL86_0228.
Step 6: From the product of step 4: Trehalose monomycolate <=> mAGP. Trehalose monomycolate + AGP <=> alpha,alpha-Trehalose + mAGP (R13278, EC 2.3.1.-). Catalysed by diacylglycerol O-acyltransferase / trehalose O-mycolyltransferase / mycolyltransferase Ag85: BJL86_0228.
Step 7: From the product of step 4: Trehalose monomycolate + D-Glucose <=> Glucose monomycolate. Trehalose monomycolate + D-Glucose <=> alpha,alpha-Trehalose + Glucose monomycolate (R13280, EC 2.3.1.-). Catalysed by diacylglycerol O-acyltransferase / trehalose O-mycolyltransferase / mycolyltransferase Ag85: BJL86_0228.

[Ornithine biosynthesis, glutamate => ornithine (module M00028, complete in this genome)]
Step 1: L-Glutamate <=> N-Acetyl-L-glutamate. Acetyl-CoA + L-Glutamate <=> CoA + N-Acetyl-L-glutamate (R00259, EC 2.3.1.1). Catalysed by glutamate N-acetyltransferase / amino-acid N-acetyltransferase: BJL86_3068; N-acetylglutamate synthase: BJL86_2815.
Step 2: N-Acetyl-L-glutamate <=> N-Acetyl-L-glutamate 5-phosphate. ATP + N-Acetyl-L-glutamate <=> ADP + N-Acetyl-L-glutamate 5-phosphate (R02649, EC 2.7.2.8). Catalysed by acetylglutamate kinase: BJL86_1480.
Step 3: N-Acetyl-L-glutamate 5-phosphate <=> N-Acetyl-L-glutamate 5-semialdehyde. N-Acetyl-L-glutamate 5-semialdehyde + Orthophosphate + NADP+ <=> N-Acetyl-L-glutamate 5-phosphate + NADPH + H+ (R03443, EC 1.2.1.38). Catalysed by N-acetyl-gamma-glutamyl-phosphate reductase: BJL86_1478.
Step 4: N-Acetyl-L-glutamate 5-semialdehyde <=> N-Acetylornithine. N-Acetylornithine + 2-Oxoglutarate <=> N-Acetyl-L-glutamate 5-semialdehyde + L-Glutamate (R02283, EC 2.6.1.11). Catalysed by acetylornithine/N-succinyldiaminopimelate aminotransferase: BJL86_1481.
Step 5: N-Acetylornithine <=> L-Ornithine. N-Acetylornithine + L-Glutamate <=> L-Ornithine + N-Acetyl-L-glutamate (R02282, EC 2.3.1.35). Catalysed by glutamate N-acetyltransferase / amino-acid N-acetyltransferase: BJL86_3068.

[Guanine ribonucleotide biosynthesis, IMP => GDP,GTP (module M00050, complete in this genome)]
Step 1: IMP <=> Xanthosine 5'-phosphate. IMP + NAD+ + H2O <=> Xanthosine 5'-phosphate + NADH + H+ (R01130, EC 1.1.1.205). Catalysed by IMP dehydrogenase: BJL86_0913, BJL86_0914.
Step 2: Xanthosine 5'-phosphate <=> GMP. ATP + Xanthosine 5'-phosphate + Ammonia <=> AMP + Diphosphate + GMP (R01230, EC 6.3.5.2). Catalysed by GMP synthase (glutamine-hydrolysing): BJL86_0916. Alternatively: ATP + Xanthosine 5'-phosphate + L-Glutamine + H2O <=> AMP + Diphosphate + GMP + L-Glutamate (R01231, EC 6.3.5.2). Catalysed by GMP synthase (glutamine-hydrolysing): BJL86_0916.
Step 3: GMP <=> GDP. ATP + GMP <=> ADP + GDP (R00332, EC 2.7.4.8). Catalysed by guanylate kinase: BJL86_1720.
Step 4: GDP <=> GTP. ATP + GDP <=> ADP + GTP (R00330, EC 2.7.4.6). Catalysed by nucleoside-diphosphate kinase: BJL86_1215.

[Pyrimidine ribonucleotide biosynthesis, UMP => UDP/UTP,CDP/CTP (module M00052, complete in this genome)]
Step 1: UMP <=> UDP. ATP + UMP <=> ADP + UDP (R00158, EC 2.7.4.22). Catalysed by uridylate kinase: BJL86_1847.
Step 2: UDP <=> UTP. ATP + UDP <=> ADP + UTP (R00156, EC 2.7.4.6). Catalysed by nucleoside-diphosphate kinase: BJL86_1215.
Step 3: UTP <=> CTP. ATP + UTP + Ammonia <=> ADP + Orthophosphate + CTP (R00571, EC 6.3.4.2). Catalysed by CTP synthase: BJL86_1498. Alternatively: ATP + UTP + L-Glutamine + H2O <=> ADP + Orthophosphate + CTP + L-Glutamate (R00573, EC 6.3.4.2). Catalysed by CTP synthase: BJL86_1498.
Step 4: CTP <=> CDP. ATP + CDP <=> ADP + CTP (R00570, EC 2.7.4.6). Catalysed by nucleoside-diphosphate kinase: BJL86_1215.

[Ectoine biosynthesis, aspartate => ectoine (module M00033, complete in this genome)]
Step 1: L-Aspartate <=> 4-Phospho-L-aspartate. Reaction R00480 (BJL86_0495), as in step 1 of module M00016.
Step 2: 4-Phospho-L-aspartate <=> L-Aspartate 4-semialdehyde. Reaction R02291 (BJL86_0496), as in step 2 of module M00016.
Step 3: L-Aspartate 4-semialdehyde <=> L-2,4-Diaminobutanoate. L-Glutamate + L-Aspartate 4-semialdehyde <=> 2-Oxoglutarate + L-2,4-Diaminobutanoate (R06977, EC 2.6.1.76). Catalysed by diaminobutyrate-2-oxoglutarate transaminase: BJL86_3105.
Step 4: L-2,4-Diaminobutanoate <=> N(gamma)-Acetyldiaminobutyrate. L-2,4-Diaminobutanoate + Acetyl-CoA <=> N(gamma)-Acetyldiaminobutyrate + CoA (R06978, EC 2.3.1.178). Catalysed by L-2,4-diaminobutyric acid acetyltransferase: BJL86_3106.
Step 5: N(gamma)-Acetyldiaminobutyrate <=> Ectoine. N(gamma)-Acetyldiaminobutyrate <=> H2O + Ectoine (R06979, EC 4.2.1.108). Catalysed by L-ectoine synthase: BJL86_3104.
